Galactose metabolism in Clostridium termitidis CT1112
Subsystem of EMBL GEMs Clostridium termitidis CT1112, a genome-scale metabolic model of Clostridium termitidis CT1112. It holds 4 reactions and 3 genes.
The model file names no subsystems; reactions are grouped by the subsystem or pathway that their identifiers have in BiGG, VMH, KEGG or MetaCyc, so a group may be only a fragment of its pathway.

1. Galactose 1 phosphate uridylyltransferase (GALT), EC 2.7.7.64
   Alpha-D-Galactose 1-phosphate + H+ + UTP ⇌ Diphosphate + UDPgalactose  (cytosol)
   Genes: WP_004630188.1

2. Raffinose galactohydrolase (RAFGH), EC 3.2.1.22
   H2O + Raffinose → D-Galactose + Sucrose  (cytosol)
   Genes: WP_004630642.1

3. Beta-glucuronidase (tryptophanyl) (GLCAASE3)
   H2O + Tryptophanyl-beta-D-glucuronide → D-Glucuronate + H+ + L-Tryptophan  (cytosol)
   Genes: WP_004630910.1

4. Glucuronosyltransferase (tryptophanyl) (GLCURT)
   L-Tryptophan + UDP-D-glucuronate ⇌ UDP + Tryptophanyl-beta-D-glucuronide  (cytosol)